One subsystem of KBase model GCF_000819445.1, a genome-scale metabolic model of Corynebacterium humireducens NBRC 106098 = DSM 45392: 19 reactions and 20 genes.
The model file names no subsystems; reactions are grouped by the subsystem or pathway that their identifiers have in BiGG, VMH, KEGG or MetaCyc, so a group may be only a fragment of its pathway.

reaction | equation | compartment | EC | gene rule | PMID
L-arogenate:NADP+ oxidoreductase | NADP + Pretyrosine → NADPH + CO2 + L-Tyrosine | cytosol | 1.3.1.78, 1.3.1.79 | B842_RS00810 | -
ATP:shikimate 3-phosphotransferase | ATP + Shikimate ⇌ ADP + H+ + 3-phosphoshikimate | cytosol | 2.7.1.71 | B842_RS07345 | -
Phosphoenolpyruvate:3-phosphoshikimate 5-O-(1-carboxyvinyl)-transferase | Phosphoenolpyruvate + 3-phosphoshikimate ⇌ Phosphate + 5-O--1-Carboxyvinyl-3-phosphoshikimate | cytosol | 2.5.1.19 | B842_RS02900 | -
5-O-(1-Carboxyvinyl)-3-phosphoshikimate phosphate-lyase (chorismate-forming) | 5-O--1-Carboxyvinyl-3-phosphoshikimate → Phosphate + Chorismate | cytosol | 4.2.3.5 | B842_RS07350 | -
Chorismate pyruvate-lyase (amino-accepting) | L-Glutamine + Chorismate → Pyruvate + L-Glutamate + H+ + Anthranilate | cytosol | 4.1.3.27 | B842_RS12860 and B842_RS12865 | -
N-(5-Phospho-D-ribosyl)anthranilate:pyrophosphate phosphoribosyl-transferase | Anthranilate + PRPP → PPi + H+ + N-5-phosphoribosyl-anthranilate | cytosol | 2.4.2.18 | B842_RS12870 | -
N-(5-Phospho-beta-D-ribosyl)anthranilate ketol-isomerase | N-5-phosphoribosyl-anthranilate ⇌ 1-(2-carboxyphenylamino)-1-deoxyribulose 5-phosphate | cytosol | 5.3.1.24 | B842_RS12875 | -
1-(2-Carboxyphenylamino)-1-deoxy-D-ribulose-5-phosphate carboxy-lyase(cyclizing) | H+ + 1-(2-carboxyphenylamino)-1-deoxyribulose 5-phosphate → H2O + CO2 + Indoleglycerol phosphate | cytosol | 4.1.1.48 | B842_RS12875 and B842_RS08615 | -
(1S,2R)-1-C-(indol-3-yl)glycerol 3-phosphate D-glyceraldehyde-3-phosphate-lyase | Indoleglycerol phosphate ⇌ Glyceraldehyde3-phosphate + indol | cytosol | 4.1.2.8, 4.2.1.20 | B842_RS12885 and B842_RS11170 and B842_RS12880 | -
L-serine hydro-lyase (adding indole; L-tryptophan-forming) | L-Serine + indol → H2O + L-Tryptophan | cytosol | 4.2.1.122, 4.2.1.20 | B842_RS12885 and B842_RS11170 and B842_RS12880 | -
chorismate pyruvate-lyase (amino-accepting; anthranilate-forming) | NH3 + Chorismate → H2O + Pyruvate + H+ + Anthranilate | cytosol | 4.1.3.27 | B842_RS12860 and B842_RS12865 | -
Chorismate pyruvatemutase | Chorismate → Prephenate | cytosol | 5.4.99.5 | - | -
prephenate hydro-lyase (decarboxylating; phenylpyruvate-forming) | H+ + Prephenate → H2O + CO2 + Phenylpyruvate | cytosol | 4.2.1.51, 4.2.1.91 | B842_RS12345 | -
L-arogenate:2-oxoglutarate aminotransferase | Oxaloacetate + Pretyrosine ⇌ L-Aspartate + Prephenate | cytosol | 2.6.1.57, 2.6.1.78 | B842_RS00770 | -
Shikimate:NADP+ 3-oxidoreductase | NADP + Shikimate ⇌ NADPH + H+ + 3-Dehydroshikimate | cytosol | 1.1.1.25, 1.1.1.282 | B842_RS07360 or B842_RS05155 | -
Phosphoenolpyruvate:D-erythrose-4-phosphate C-(1-carboxyvinyl)transferase (phosphate hydrolysing, 2-carboxy-2-oxoethyl-forming) | H2O + Phosphoenolpyruvate + D-Erythrose4-phosphate → Phosphate + DAHP | cytosol | 2.5.1.54, 4.1.2.15 | B842_RS08955 and B842_RS04485 | -
2-Dehydro-3-deoxy-D-arabino-heptonate 7-phosphate phosphate-lyase (cyclyzing) | DAHP → Phosphate + 5-Dehydroquinate | cytosol | 4.2.3.4 | B842_RS07340 | -
3-Dehydroquinate hydro-lyase | 5-Dehydroquinate → H2O + 3-Dehydroshikimate | cytosol | 4.2.1.10 | B842_RS07335 | -
L-arogenate:NAD+ oxidoreductase | NAD + Pretyrosine → NADH + CO2 + L-Tyrosine | cytosol | 1.3.1.43, 1.3.1.79 | B842_RS00810 | -

Subsystem: Phenylalanine, tyrosine and tryptophan biosynthesis